Organism: Bos taurus
Category: Metabolite Pathway / Metabolic
Propagated by homology from SMP0034035

## Reactions and transport
1. NADH + Dihydroxyacetone phosphate + Hydrogen Ion => NAD + Glycerol 3-phosphate; catalysed by Glycerol-3-phosphate dehydrogenase [NAD(+)], cytoplasmic (GPD1)
2. Eicosanoyl-CoA + Glycerol 3-phosphate => Coenzyme A + LPA(20:0/0:0); catalysed by Dihydroxyacetone phosphate acyltransferase (GNPAT)
3. Transport: LPA(20:0/0:0) [Mitochondrial Outer Membrane] => LPA(20:0/0:0) [Endoplasmic Reticulum Membrane]
4. LPA(20:0/0:0) + Anteisoheneicosanoyl-CoA => Coenzyme A + PA(20:0/a-21:0); catalysed by 1-acyl-sn-glycerol-3-phosphate acyltransferase alpha (AGPAT1)
5. Water + PA(20:0/a-21:0) => DG(20:0/a-21:0/0:0) + Phosphate; catalysed by Lipin 1 (LPIN1)
6. Isooctadecanoyl-CoA + DG(20:0/a-21:0/0:0) => Coenzyme A + TG(20:0/a-21:0/i-18:0); catalysed by Diacylglycerol O-acyltransferase 1 (DGAT1)

## Linked pathways
Glycolysis via Dihydroxyacetone phosphate

## Proteins
Glycerol-3-phosphate dehydrogenase [NAD(+)], cytoplasmic (GPD1, Q5EA88); Dihydroxyacetone phosphate acyltransferase (GNPAT, A4IF87); Lipin 1 (LPIN1, E1BPE8); Diacylglycerol O-acyltransferase 1 (DGAT1, Q8MK44); 1-acyl-sn-glycerol-3-phosphate acyltransferase alpha (AGPAT1, Q95JH2)

## Metabolites
Anteisoheneicosanoyl-CoA; Coenzyme A; DG(20:0/a-21:0/0:0); Dihydroxyacetone phosphate; Eicosanoyl-CoA; Glycerol 3-phosphate; Hydrogen Ion; Isooctadecanoyl-CoA; LPA(20:0/0:0); NAD; NADH; PA(20:0/a-21:0); Phosphate; TG(20:0/a-21:0/i-18:0); Water

## Description
A triglyceride (TG, triacylglycerol, TAG, or triacylglyceride) is an ester derived from glycerol and three fatty acids. Triglycerides are the main constituents of body fat in humans and other animals, as well as vegetable fat. They are also present in the blood to enable the bidirectional transference of adipose fat and blood glucose from the liver, and are a major component of human skin oils (Wikipedia). De novo biosynthesis of triglycerides is also known as the phosphatidic acid pathway, and it is mainly associated with the liver and adipose tissue. All membrane-localized enzymes are coloured dark green in the image. First, dihydroxyacetone phosphate (or glycerone phosphate) from glycolysis is used by the cytosolic enzyme glycerol-3-phosphate dehydrogenase [NAD(+)] to synthesize sn-glycerol 3-phosphate. Second, the mitochondrial outer membrane enzyme glycerol-3-phosphate acyltransferase esterifies an acyl-group to the sn-1 position of sn-glycerol 3-phosphate to form 1-acyl-sn-glycerol 3-phosphate (lysophosphatidic acid or LPA). The next three steps are localized to the endoplasmic reticulum membrane. The enzyme 1-acyl-sn-glycerol-3-phosphate acyltransferase converts LPA into phosphatidic acid (1,2-diacyl-sn-glycerol 3-phosphate) by esterifying an acyl-group to the sn-2 position of the glycerol backbone. Next, magnesium-dependent phosphatidate phosphatase catalyzes the conversion of phosphatidic acid into diacylglycerol. Last, the enzyme diacylglycerol O-acyltransferase synthesizes triacylglycerol from diacylglycerol and a fatty acyl-CoA.

## References
PMID 8944226, PMID 16305752, PMID 11860120, PMID 19393038, PMID 11827942, PMID 12077321

Pathway: De Novo Triacylglycerol Biosynthesis TG(20:0/a-21:0/i-18:0) (SMP0109339, PW110382)